# Biosynthesis of secondary metabolites - Tupaia chinensis (Chinese tree shrew) (part 3 of 3)
KEGG pathway tup01110
Organism: Tupaia chinensis (Chinese tree shrew) (Eukaryotes > Animals > Mammals > Scandentia)
The steps and any description are KEGG's general ones. This genome's genes are matched to them by orthology.

[Further reactions]
- L-2-Aminoadipate 6-semialdehyde <=> N6-(L-1,3-Dicarboxypropyl)-L-lysine. N6-(L-1,3-Dicarboxypropyl)-L-lysine + NAD+ + H2O <=> L-Glutamate + L-2-Aminoadipate 6-semialdehyde + NADH + H+ (R02313, EC 1.5.1.9). Catalysed by alpha-aminoadipic semialdehyde synthase: AASS (102489208).
- N6-(L-1,3-Dicarboxypropyl)-L-lysine <=> L-Lysine. N6-(L-1,3-Dicarboxypropyl)-L-lysine + NADP+ + H2O <=> L-Lysine + 2-Oxoglutarate + NADPH + H+ (R00716, EC 1.5.1.8). Catalysed by alpha-aminoadipic semialdehyde synthase: AASS.
- L-2-Aminoadipate <=> L-2-Aminoadipate 6-semialdehyde. L-2-Aminoadipate 6-semialdehyde + NAD+ + H2O <=> L-2-Aminoadipate + NADH + H+ (R03102, EC 1.2.1.31). Catalysed by aldehyde dehydrogenase family 7 member A1: ALDH7A1.
- L-2-Aminoadipate <=> L-2-Aminoadipate 6-semialdehyde. L-2-Aminoadipate 6-semialdehyde + NADP+ + H2O <=> L-2-Aminoadipate + NADPH + H+ (R03103, EC 1.2.1.31). Catalysed by aldehyde dehydrogenase family 7 member A1: ALDH7A1.
- Cephalosporin C <=> (7R)-7-(5-Carboxy-5-oxopentanoyl)aminocephalosporinate. Cephalosporin C + H2O + Oxygen <=> (7R)-7-(5-Carboxy-5-oxopentanoyl)aminocephalosporinate + Ammonia + Hydrogen peroxide (R07400, EC 1.4.3.3). Catalysed by D-amino-acid oxidase: DAO (102484475).
- S-Adenosyl-L-methionine <=> S-Adenosylmethioninamine. S-Adenosyl-L-methionine + H+ <=> S-Adenosylmethioninamine + CO2 (R00178, EC 4.1.1.50). Catalysed by S-adenosylmethionine decarboxylase: AMD1 (102492880).
- L-Arginine <=> Urea + L-Ornithine. L-Arginine + H2O <=> L-Ornithine + Urea (R00551, EC 3.5.3.1). Catalysed by arginase: ARG1 (102479659), ARG2 (102502017).
- L-Arginine <=> L-Citrulline. 2 L-Arginine + 4 Oxygen + 3 NADPH + 3 H+ <=> 2 Nitric oxide + 2 L-Citrulline + 3 NADP+ + 4 H2O (R00557, EC 1.14.13.39). Catalysed by nitric-oxide synthase, brain: NOS1 (102480558); nitric-oxide synthase, inducible: NOS2 (102471872); nitric-oxide synthase, endothelial: NOS3 (102495986).
- L-Arginine <=> Agmatine. L-Arginine <=> Agmatine + CO2 (R00566, EC 4.1.1.19). Catalysed by arginine decarboxylase: AZIN2 (102495228).
- Propanoyl-CoA <=> (S)-Methylmalonyl-CoA. ATP + Propanoyl-CoA + HCO3- <=> ADP + Orthophosphate + (S)-Methylmalonyl-CoA (R01859, EC 6.4.1.3). Catalysed by propionyl-CoA carboxylase alpha subunit: PCCA (102498820); propionyl-CoA carboxylase beta subunit: PCCB (102501295).
- Isocitrate <=> 2-Oxoglutarate. Isocitrate + NAD+ <=> 2-Oxoglutarate + CO2 + NADH + H+ (R00709, EC 1.1.1.41). Catalysed by isocitrate dehydrogenase (NAD+): IDH3G (102475641), IDH3A (102479509), IDH3B (102493633), 102494733.
- Isocitrate <=> Oxalosuccinate. Isocitrate + NADP+ <=> Oxalosuccinate + NADPH + H+ (R01899, EC 1.1.1.42). Catalysed by isocitrate dehydrogenase: IDH1 (102469344), IDH2 (102485330).
- Oxalosuccinate <=> 2-Oxoglutarate. Oxalosuccinate <=> 2-Oxoglutarate + CO2 (R00268, EC 1.1.1.42). Catalysed by isocitrate dehydrogenase: IDH1, IDH2.
- (S)-Malate <=> Fumarate. (S)-Malate <=> Fumarate + H2O (R01082, EC 4.2.1.2). Catalysed by fumarate hydratase, class II: FH (102479916).
- D-Glucose 1-phosphate <=> alpha-D-Glucose 6-phosphate (R00959, EC 5.4.2.2). Catalysed by phosphoglucomutase: PGM1 (102467858); phosphoglucomutase / phosphopentomutase: PGM2 (102497143).
- alpha-D-Glucose 6-phosphate <=> beta-D-Glucose 6-phosphate (R02739, EC 5.3.1.9). Catalysed by glucose-6-phosphate isomerase: GPI (102500748).
- beta-D-Glucose 6-phosphate <=> D-Glucono-1,5-lactone 6-phosphate. beta-D-Glucose 6-phosphate + NADP+ <=> D-Glucono-1,5-lactone 6-phosphate + NADPH + H+ (R02736, EC 1.1.1.363, 1.1.1.49). Catalysed by glucose-6-phosphate 1-dehydrogenase: G6PD (102473141); hexose-6-phosphate dehydrogenase: H6PD (102502621).
- D-Glucono-1,5-lactone 6-phosphate <=> 6-Phospho-D-gluconate. D-Glucono-1,5-lactone 6-phosphate + H2O <=> 6-Phospho-D-gluconate (R02035, EC 3.1.1.31). Catalysed by 6-phosphogluconolactonase: PGLS (102473664); hexose-6-phosphate dehydrogenase: H6PD.
- 6-Phospho-D-gluconate <=> D-Ribulose 5-phosphate. 6-Phospho-D-gluconate + NADP+ <=> D-Ribulose 5-phosphate + CO2 + NADPH + H+ (R01528, EC 1.1.1.44). Catalysed by 6-phosphogluconate dehydrogenase: PGD (102492371).
- 6-Phospho-D-gluconate <=> D-Ribulose 5-phosphate. 6-Phospho-D-gluconate + NAD+ <=> D-Ribulose 5-phosphate + CO2 + NADH + H+ (R10221, EC 1.1.1.343). Catalysed by 6-phosphogluconate dehydrogenase: PGD.
- beta-D-Glucose 6-phosphate <=> D-Glucono-1,5-lactone 6-phosphate. beta-D-Glucose 6-phosphate + NAD+ <=> D-Glucono-1,5-lactone 6-phosphate + NADH + H+ (R10907, EC 1.1.1.363). Catalysed by glucose-6-phosphate 1-dehydrogenase: G6PD.
- alpha-D-Glucose 6-phosphate <=> beta-D-Fructose 6-phosphate (R02740, EC 5.3.1.9). Catalysed by glucose-6-phosphate isomerase: GPI.
- alpha-D-Glucose 6-phosphate <=> D-Fructose 6-phosphate (R13199, EC 5.3.1.9). Catalysed by glucose-6-phosphate isomerase: GPI.
- D-Glucose 1-phosphate <=> D-Glucose 6-phosphate (R08639, EC 5.4.2.2). Catalysed by phosphoglucomutase: PGM1.
- D-Glucose 6-phosphate <=> D-Glucose. ATP + D-Glucose <=> ADP + D-Glucose 6-phosphate (R00299, EC 2.7.1.1, 2.7.1.2). Catalysed by hexokinase: HK3 (102479777), HK1 (102493365), HKDC1 (102494607), HK2 (102499175); glucokinase: GCK (102492140).
- D-Glucono-1,5-lactone <=> D-Gluconic acid. D-Glucono-1,5-lactone + H2O <=> D-Gluconic acid (R01519, EC 3.1.1.17). Catalysed by gluconolactonase: RGN (102474325), 102479824.
- D-Gluconic acid <=> 6-Phospho-D-gluconate. ATP + D-Gluconic acid <=> ADP + 6-Phospho-D-gluconate (R01737, EC 2.7.1.12). Catalysed by gluconokinase: IDNK (102488906).
- D-Glucose 6-phosphate <=> D-Glucose. D-Glucose 6-phosphate + H2O <=> D-Glucose + Orthophosphate (R00303, EC 3.1.3.9). Catalysed by glucose-6-phosphatase: G6PC2 (102482686), G6PC1 (102492187), G6PC3 (102502251).
- D-Glucose 6-phosphate <=> D-Fructose 6-phosphate (R00771, EC 5.3.1.9). Catalysed by glucose-6-phosphate isomerase: GPI.
- D-Glucose 6-phosphate <=> 1D-myo-Inositol 3-phosphate (R07324, EC 5.5.1.4). Catalysed by myo-inositol-1-phosphate synthase: ISYNA1 (102479264).
- 1D-myo-Inositol 3-phosphate <=> myo-Inositol. 1D-myo-Inositol 3-phosphate + H2O <=> myo-Inositol + Orthophosphate (R01187, EC 3.1.3.25). Catalysed by myo-inositol-1(or 4)-monophosphatase: IMPA1 (102487020), IMPA2 (102496084).
- Starch <=> D-Glucose 1-phosphate. Starch + Orthophosphate <=> Amylose + D-Glucose 1-phosphate (R02111, EC 2.4.1.1). Catalysed by glycogen phosphorylase: PYGM (102469711), PYGB (102474927), PYGL (102486113); glycogen debranching enzyme: AGL (102486200).
- Starch <=> Maltose + Dextrin. Starch <=> Dextrin + Maltose (R02112, EC 3.2.1.1). Catalysed by alpha-amylase: AMY2A (102492959).
- Maltodextrin <=> Maltose. Maltodextrin + H2O <=> Maltose (R11262, EC 3.2.1.1). Catalysed by alpha-amylase: AMY2A.
- alpha,alpha-Trehalose <=> D-Glucose. alpha,alpha-Trehalose + H2O <=> 2 D-Glucose (R00010, EC 3.2.1.28). Catalysed by alpha,alpha-trehalase: TREH (102488952).
- Succinate <=> Succinyl-CoA. GTP + Succinate + CoA <=> GDP + Orthophosphate + Succinyl-CoA (R00432, EC 6.2.1.4). Catalysed by succinyl-CoA synthetase alpha subunit: SUCLG1 (102469704), 102499403; succinyl-CoA synthetase beta subunit: SUCLA2 (102491906), SUCLG2 (102501473).
- Succinate <=> Succinyl-CoA. ITP + Succinate + CoA <=> IDP + Orthophosphate + Succinyl-CoA (R00727, EC 6.2.1.4). Catalysed by succinyl-CoA synthetase alpha subunit: SUCLG1, 102499403; succinyl-CoA synthetase beta subunit: SUCLA2, SUCLG2.
- Succinate <=> Fumarate. Quinone + Succinate <=> Hydroquinone + Fumarate (R02164, EC 1.3.5.1). Catalysed by succinate dehydrogenase (ubiquinone) flavoprotein subunit: SDHA (102502720); succinate dehydrogenase (ubiquinone) iron-sulfur subunit: SDHB (102480936); succinate dehydrogenase (ubiquinone) cytochrome b560 subunit: SDHC (102502200); succinate dehydrogenase (ubiquinone) membrane anchor subunit: 102480188.
- L-Threonine <=> 2-Oxobutanoate. L-Threonine <=> 2-Oxobutanoate + Ammonia (R00996, EC 4.3.1.19). Catalysed by L-serine/L-threonine ammonia-lyase: SDSL, SDS.
- Fe-coproporphyrin III <=> Coproporphyrin III. Fe-coproporphyrin III + 2 H+ <=> Coproporphyrin III + Fe2+ (R11329, EC 4.99.1.9). Catalysed by protoporphyrin/coproporphyrin ferrochelatase: FECH.
- Aminofructose 6-phosphate <=> Iminoerythrose 4-phosphate. Aminofructose 6-phosphate + D-Ribose 5-phosphate <=> Iminoerythrose 4-phosphate + Sedoheptulose 7-phosphate (R06590, EC 2.2.1.1). Catalysed by transketolase: TKTL2, TKT, TKTL1.
- Cadaverine <=> 5-Aminopentanal. Cadaverine + H2O + Oxygen <=> 5-Aminopentanal + Ammonia + Hydrogen peroxide (R06740, EC 1.4.3.21). Catalysed by primary-amine oxidase: AOC2, AOC3, 102491763.
- AMP <=> ADP. ADP + H2O <=> AMP + Orthophosphate (R00122, EC 3.6.1.5). Catalysed by apyrase: ENTPD3, ENTPD1, ENTPD8.
- AMP <=> ADP. ATP + AMP <=> 2 ADP (R00127, EC 2.7.4.3). Catalysed by adenylate kinase: AK4 (102472231), AK7 (102476558), AK5 (102478705), AK8 (102486000), AK1 (102488420), 102492034, AK2 (102495917); adenylate kinase: 102475659, AK6 (102480294); adenylate/nucleoside-diphosphate kinase: AK9.
- AMP <=> IMP. AMP + H2O <=> IMP + Ammonia (R00181, EC 3.5.4.6). Catalysed by AMP deaminase: AMPD3 (102468470), AMPD2 (102477554), AMPD1 (102496095).
- IMP <=> 1-(5'-Phosphoribosyl)-5-formamido-4-imidazolecarboxamide. IMP + H2O <=> 1-(5'-Phosphoribosyl)-5-formamido-4-imidazolecarboxamide (R01127, EC 3.5.4.10). Catalysed by phosphoribosylaminoimidazolecarboxamide formyltransferase / IMP cyclohydrolase: ATIC (102479761).
- IMP <=> Xanthosine 5'-phosphate. IMP + NAD+ + H2O <=> Xanthosine 5'-phosphate + NADH + H+ (R01130, EC 1.1.1.205). Catalysed by IMP dehydrogenase: IMPDH1 (102467856), IMPDH2 (102496878).
- Xanthosine 5'-phosphate <=> Xanthine. Xanthosine 5'-phosphate + Diphosphate <=> Xanthine + 5-Phospho-alpha-D-ribose 1-diphosphate (R02142, EC 2.4.2.8). Catalysed by hypoxanthine phosphoribosyltransferase: HPRT1 (102490370), 102500008.
- Xanthosine 5'-phosphate <=> Xanthosine. Xanthosine 5'-phosphate + H2O <=> Xanthosine + Orthophosphate (R02719, EC 3.1.3.5). Catalysed by 5'-nucleotidase: 102467945, NT5C1B (102475146), NT5C2 (102475375), NT5C (102476985), NT5M (102480784), NT5C1A (102484953), NT5DC4 (102488011); 5'-nucleotidase: NT5E (102496635).
- Xanthosine <=> Xanthine. Xanthosine + Orthophosphate <=> Xanthine + alpha-D-Ribose 1-phosphate (R02297, EC 2.4.2.1). Catalysed by purine-nucleoside phosphorylase: PNP (102476168).
- AMP <=> ADP. Nucleoside triphosphate + AMP <=> NDP + ADP (R00333, EC 2.7.4.10). Catalysed by nucleoside-triphosphate--adenylate kinase: AK3 (102473823).
- L-Asparagine <=> L-Aspartate. L-Asparagine + H2O <=> L-Aspartate + Ammonia (R00485, EC 3.5.1.1). Catalysed by L-asparaginase / beta-aspartyl-peptidase: ASRGL1 (102501872).
- Sulfate <=> Adenylyl sulfate. ATP + Sulfate <=> Diphosphate + Adenylyl sulfate (R00529, EC 2.7.7.4). Catalysed by 3'-phosphoadenosine 5'-phosphosulfate synthase: PAPSS2 (102483802), PAPSS1 (102484473).
- L-Asparagine <=> L-Aspartate. ATP + L-Aspartate + L-Glutamine + H2O <=> AMP + Diphosphate + L-Asparagine + L-Glutamate (R00578, EC 6.3.5.4). Catalysed by asparagine synthase (glutamine-hydrolysing): ASNS (102479763).
- N-Acetylornithine <=> L-Ornithine. N-Acetylornithine + H2O <=> Acetate + L-Ornithine (R00669, EC 3.5.1.14). Catalysed by aminoacylase: ACY1 (102503256).
- (S)-Lactate <=> Pyruvate. (S)-Lactate + NAD+ <=> Pyruvate + NADH + H+ (R00703, EC 1.1.1.27). Catalysed by L-lactate dehydrogenase: LDHB (102471724), LDHC (102485231), LDHA (102485657), 102491646, 102498102, LDHAL6B (102498254), 102500910, 102501758.
- Ethanol <=> Acetaldehyde. Ethanol + NADP+ <=> Acetaldehyde + NADPH + H+ (R00746, EC 1.1.1.2). Catalysed by alcohol dehydrogenase (NADP+): AKR1A1 (102474258).
- Ethanol <=> Acetaldehyde. Ethanol + NAD+ <=> Acetaldehyde + NADH + H+ (R00754, EC 1.1.1.1). Catalysed by S-(hydroxymethyl)glutathione dehydrogenase / alcohol dehydrogenase: ADH5 (102485893); alcohol dehydrogenase 1/7: 102484756, ADH7 (102493658); alcohol dehydrogenase 6: ADH6 (102494070).
- 5-Phosphoribosylamine <=> 5-Phospho-alpha-D-ribose 1-diphosphate. 5-Phosphoribosylamine + Diphosphate + L-Glutamate <=> L-Glutamine + 5-Phospho-alpha-D-ribose 1-diphosphate + H2O (R01072, EC 2.4.2.14). Catalysed by amidophosphoribosyltransferase: PPAT (102485461).
- L-Leucine <=> 4-Methyl-2-oxopentanoate. L-Leucine + 2-Oxoglutarate <=> 4-Methyl-2-oxopentanoate + L-Glutamate (R01090, EC 2.6.1.42). Catalysed by branched-chain amino acid aminotransferase: BCAT1, BCAT2.
- Butanoyl-CoA <=> Crotonoyl-CoA. Butanoyl-CoA + FAD <=> FADH2 + Crotonoyl-CoA (R01175, EC 1.3.3.6, 1.3.8.1, 1.3.8.7). Catalysed by acyl-CoA oxidase: ACOX1, ACOX3; butyryl-CoA dehydrogenase: ACADS (102494372); acyl-CoA dehydrogenase: ACADM (102473504); short-chain 2-methylacyl-CoA dehydrogenase: ACADSB (102474463).
- alpha-D-Glucose <=> beta-D-Glucose (R01602, EC 5.1.3.3). Catalysed by aldose 1-epimerase: GALM (102479574).
- beta-D-Glucose <=> beta-D-Glucose 6-phosphate. ATP + beta-D-Glucose <=> ADP + beta-D-Glucose 6-phosphate (R01600, EC 2.7.1.1, 2.7.1.2). Catalysed by hexokinase: HK3, HK1, HKDC1, HK2; glucokinase: GCK.
- beta-D-Glucose <=> beta-D-Glucose 6-phosphate. beta-D-Glucose + ADP <=> beta-D-Glucose 6-phosphate + AMP (R09086, EC 2.7.1.147). Catalysed by ADP-dependent glucokinase: ADPGK (102498911).
- alpha-D-Glucose <=> alpha-D-Glucose 6-phosphate. ATP + alpha-D-Glucose <=> ADP + alpha-D-Glucose 6-phosphate (R01786, EC 2.7.1.1, 2.7.1.2). Catalysed by hexokinase: HK3, HK1, HKDC1, HK2; glucokinase: GCK.
- (S)-3-Hydroxybutanoyl-CoA <=> Acetoacetyl-CoA. (S)-3-Hydroxybutanoyl-CoA + NAD+ <=> Acetoacetyl-CoA + NADH + H+ (R01975, EC 1.1.1.35). Catalysed by 3-hydroxyacyl-CoA dehydrogenase: HADH (102474187); enoyl-CoA hydratase / 3-hydroxyacyl-CoA dehydrogenase / 3,2-trans-enoyl-CoA isomerase: EHHADH (102502891).
- 2-Hexaprenyl-3-methyl-5-hydroxy-6-methoxy-1,4-benzoquinone <=> Ubiquinone-6. 2-Hexaprenyl-3-methyl-5-hydroxy-6-methoxy-1,4-benzoquinone + S-Adenosyl-L-methionine <=> Ubiquinone-6 + S-Adenosyl-L-homocysteine (R02175, EC 2.1.1.64). Catalysed by polyprenyldihydroxybenzoate methyltransferase / 3-demethylubiquinol 3-O-methyltransferase: COQ3.
- Bilirubin <=> Bilirubin beta-diglucuronide. 2 UDP-glucuronate + Bilirubin <=> 2 UDP + Bilirubin beta-diglucuronide (R02389, EC 2.4.1.17). Catalysed by glucuronosyltransferase: 102470957, 102473539, 102474797, UGT1A8 (102475126), 102475216, 102476237, UGT1A1 (102477060), 102488293, 102496804, 102497785, 102498185, 102499014, 102500546, 102500959, 102501370, UGT2B17 (102501792), UGT2A1 (102502487), 106734159.
- Bilirubin beta-diglucuronide <=> D-Urobilinogen. Bilirubin beta-diglucuronide + 2 H2O + 3 Reduced acceptor <=> D-Urobilinogen + 2 D-Glucuronate + 3 Acceptor (R04979, EC 3.2.1.31). Catalysed by beta-glucuronidase: GUSB (102474349).
- Bilirubin <=> Biliverdin. Bilirubin + NAD+ <=> Biliverdin + NADH + H+ (R02391, EC 1.3.1.24). Catalysed by biliverdin reductase: BLVRA (102476728); biliverdin reductase / flavin reductase: BLVRB (102490802).
- Bilirubin <=> Biliverdin. Bilirubin + NADP+ <=> Biliverdin + NADPH + H+ (R02393, EC 1.3.1.24). Catalysed by biliverdin reductase: BLVRA; biliverdin reductase / flavin reductase: BLVRB.
- Prunasin <=> Mandelonitrile. Prunasin + H2O <=> Mandelonitrile + D-Glucose (R02558, EC 3.2.1.21). Catalysed by beta-glucosidase: GBA3.
- Long-chain acyl-CoA <=> Long-chain fatty acid. Long-chain acyl-CoA + H2O <=> Long-chain fatty acid + CoA (R09450, EC 3.1.2.2). Catalysed by acyl-coenzyme A thioesterase 1/2/4: 102487858, ACOT4 (102502559), ACOT2 (102502991); acyl-coenzyme A thioesterase THEM4: THEM4 (102482524); acyl-coenzyme A thioesterase 7: ACOT7 (102478970); acyl-coenzyme A thioesterase THEM5: THEM5 (102482962), 102497766.
- Long-chain acyl-CoA <=> Long-chain alcohol. Long-chain acyl-CoA + 2 NADPH + 2 H+ <=> Long-chain alcohol + 2 NADP+ + CoA (R10104, EC 1.2.1.84). Catalysed by alcohol-forming fatty acyl-CoA reductase: FAR1 (102474742), FAR2 (102482710).
- Prunasin <=> Amygdalin. Prunasin + D-Glucose <=> Amygdalin + H2O (R02985, EC 3.2.1.21). Catalysed by beta-glucosidase: GBA3.
- (S)-3-Hydroxybutanoyl-CoA <=> Crotonoyl-CoA. (S)-3-Hydroxybutanoyl-CoA <=> Crotonoyl-CoA + H2O (R03026, EC 4.2.1.17). Catalysed by enoyl-CoA hydratase: ECHS1 (102493494); enoyl-CoA hydratase / 3-hydroxyacyl-CoA dehydrogenase / 3,2-trans-enoyl-CoA isomerase: EHHADH; enoyl-CoA hydratase / long-chain 3-hydroxyacyl-CoA dehydrogenase: HADHA (102471941), 102478660.
- (S)-2-Methylbutanoyl-CoA <=> 2-Methylbut-2-enoyl-CoA. (S)-2-Methylbutanoyl-CoA + Acceptor <=> 2-Methylbut-2-enoyl-CoA + Reduced acceptor (R03172, EC 1.3.8.1, 1.3.8.5, 1.3.8.7). Catalysed by butyryl-CoA dehydrogenase: ACADS; acyl-CoA dehydrogenase: ACADM; short-chain 2-methylacyl-CoA dehydrogenase: ACADSB.
- Links (S)-2-Methylbutanoyl-CoA and CoA. (S)-2-Methylbutanoyl-CoA + Enzyme N6-(dihydrolipoyl)lysine <=> CoA + [Dihydrolipoyllysine-residue (2-methylpropanoyl)transferase] S-(2-methylbutanoyl)dihydrolipoyllysine (R03174, EC 2.3.1.168). Catalysed by 2-oxoisovalerate dehydrogenase E2 component (dihydrolipoyl transacylase): DBT (102489377).
- Lathosterol <=> 5alpha-Cholest-8-en-3beta-ol (R03353, EC 5.3.3.5). Catalysed by cholestenol Delta-isomerase: EBP.
- Calcidiol <=> Vitamin D3. Calcidiol + [Oxidized NADPH---hemoprotein reductase] + H2O <=> Vitamin D3 + [Reduced NADPH---hemoprotein reductase] + Oxygen (R03611, EC 1.14.14.24). Catalysed by vitamin D 25-hydroxylase: CYP2R1 (102495100).
- 5-Phosphoribosylamine <=> 5'-Phosphoribosylglycinamide. ATP + 5-Phosphoribosylamine + Glycine <=> ADP + Orthophosphate + 5'-Phosphoribosylglycinamide (R04144, EC 6.3.4.13). Catalysed by phosphoribosylamine--glycine ligase / phosphoribosylglycinamide formyltransferase / phosphoribosylformylglycinamidine cyclo-ligase: GART (102487990).
- 5'-Phosphoribosylglycinamide <=> 5'-Phosphoribosyl-N-formylglycinamide. 10-Formyltetrahydrofolate + 5'-Phosphoribosylglycinamide <=> Tetrahydrofolate + 5'-Phosphoribosyl-N-formylglycinamide (R04325, EC 2.1.2.2). Catalysed by phosphoribosylamine--glycine ligase / phosphoribosylglycinamide formyltransferase / phosphoribosylformylglycinamidine cyclo-ligase: GART.
- 5'-Phosphoribosyl-N-formylglycinamide <=> 2-(Formamido)-N1-(5'-phosphoribosyl)acetamidine. ATP + 5'-Phosphoribosyl-N-formylglycinamide + L-Glutamine + H2O <=> ADP + Orthophosphate + 2-(Formamido)-N1-(5'-phosphoribosyl)acetamidine + L-Glutamate (R04463, EC 6.3.5.3). Catalysed by phosphoribosylformylglycinamidine synthase: PFAS (102488113).
- 2-(Formamido)-N1-(5'-phosphoribosyl)acetamidine <=> Aminoimidazole ribotide. ATP + 2-(Formamido)-N1-(5'-phosphoribosyl)acetamidine <=> ADP + Orthophosphate + Aminoimidazole ribotide (R04208, EC 6.3.3.1). Catalysed by phosphoribosylamine--glycine ligase / phosphoribosylglycinamide formyltransferase / phosphoribosylformylglycinamidine cyclo-ligase: GART.
- 1-(5-Phospho-D-ribosyl)-5-amino-4-imidazolecarboxylate <=> Aminoimidazole ribotide. 1-(5-Phospho-D-ribosyl)-5-amino-4-imidazolecarboxylate <=> Aminoimidazole ribotide + CO2 (R04209, EC 4.1.1.21). Catalysed by phosphoribosylaminoimidazole carboxylase / phosphoribosylaminoimidazole-succinocarboxamide synthase: PAICS (102484181).
- 1-(5-Phospho-D-ribosyl)-5-amino-4-imidazolecarboxylate <=> 1-(5'-Phosphoribosyl)-5-amino-4-(N-succinocarboxamide)-imidazole. ATP + 1-(5-Phospho-D-ribosyl)-5-amino-4-imidazolecarboxylate + L-Aspartate <=> ADP + Orthophosphate + 1-(5'-Phosphoribosyl)-5-amino-4-(N-succinocarboxamide)-imidazole (R04591, EC 6.3.2.6). Catalysed by phosphoribosylaminoimidazole carboxylase / phosphoribosylaminoimidazole-succinocarboxamide synthase: PAICS.
- 1-(5'-Phosphoribosyl)-5-amino-4-(N-succinocarboxamide)-imidazole <=> 1-(5'-Phosphoribosyl)-5-amino-4-imidazolecarboxamide. 1-(5'-Phosphoribosyl)-5-amino-4-(N-succinocarboxamide)-imidazole <=> Fumarate + 1-(5'-Phosphoribosyl)-5-amino-4-imidazolecarboxamide (R04559, EC 4.3.2.2). Catalysed by adenylosuccinate lyase: ADSL (102496257).
- 1-(5'-Phosphoribosyl)-5-amino-4-imidazolecarboxamide <=> 1-(5'-Phosphoribosyl)-5-formamido-4-imidazolecarboxamide. 10-Formyltetrahydrofolate + 1-(5'-Phosphoribosyl)-5-amino-4-imidazolecarboxamide <=> Tetrahydrofolate + 1-(5'-Phosphoribosyl)-5-formamido-4-imidazolecarboxamide (R04560, EC 2.1.2.3). Catalysed by phosphoribosylaminoimidazolecarboxamide formyltransferase / IMP cyclohydrolase: ATIC.
- (2S,3S)-3-Hydroxy-2-methylbutanoyl-CoA <=> 2-Methylacetoacetyl-CoA. (2S,3S)-3-Hydroxy-2-methylbutanoyl-CoA + NAD+ <=> 2-Methylacetoacetyl-CoA + NADH + H+ (R04203, EC 1.1.1.178, 1.1.1.35). Catalysed by 3-hydroxyacyl-CoA dehydrogenase: HADH; enoyl-CoA hydratase / 3-hydroxyacyl-CoA dehydrogenase / 3,2-trans-enoyl-CoA isomerase: EHHADH; 3-hydroxyacyl-CoA dehydrogenase / 3-hydroxy-2-methylbutyryl-CoA dehydrogenase: HSD17B10 (102491700).
- (2S,3S)-3-Hydroxy-2-methylbutanoyl-CoA <=> 2-Methylbut-2-enoyl-CoA. (2S,3S)-3-Hydroxy-2-methylbutanoyl-CoA <=> 2-Methylbut-2-enoyl-CoA + H2O (R04204, EC 4.2.1.17). Catalysed by enoyl-CoA hydratase: ECHS1; enoyl-CoA hydratase / 3-hydroxyacyl-CoA dehydrogenase / 3,2-trans-enoyl-CoA isomerase: EHHADH; enoyl-CoA hydratase / long-chain 3-hydroxyacyl-CoA dehydrogenase: HADHA, 102478660.
- Lathosterol <=> 7-Dehydrocholesterol. Lathosterol + 2 Ferrocytochrome b5 + Oxygen + 2 H+ <=> 7-Dehydrocholesterol + 2 Ferricytochrome b5 + 2 H2O (R07215, EC 1.14.19.20). Catalysed by Delta7-sterol 5-desaturase: SC5D.
- 1,7-Dimethylxanthine <=> Caffeine. Caffeine + NADPH + Oxygen + H+ <=> 1,7-Dimethylxanthine + NADP+ + Formaldehyde + H2O (R07939, EC 1.14.14.1). Catalysed by cytochrome P450 family 1 subfamily A2: CYP1A2 (102484432).
- 1,7-Dimethylxanthine <=> 5-Acetylamino-6-formylamino-3-methyluracil (R07940, EC 2.3.1.5). Catalysed by arylamine N-acetyltransferase: NAT1 (102486411), 102487228.
- 1,7-Dimethylxanthine <=> 1,7-Dimethyluric acid. 1,7-Dimethylxanthine + Oxygen + H2O <=> 1,7-Dimethyluric acid + Hydrogen peroxide (R07977, EC 1.17.3.2). Catalysed by xanthine dehydrogenase/oxidase: XDH (102477455).
- alpha-D-Glucose <=> alpha-D-Glucose 6-phosphate. alpha-D-Glucose + ADP <=> alpha-D-Glucose 6-phosphate + AMP (R09085, EC 2.7.1.147). Catalysed by ADP-dependent glucokinase: ADPGK.
- Very-long-chain (3R)-3-hydroxyacyl-CoA <=> Very-long-chain 3-oxoacyl-CoA. Very-long-chain (3R)-3-hydroxyacyl-CoA + NADP+ <=> Very-long-chain 3-oxoacyl-CoA + NADPH + H+ (R10826, EC 1.1.1.330). Catalysed by 17beta-estradiol 17-dehydrogenase / very-long-chain 3-oxoacyl-CoA reductase: HSD17B12 (102495234).
- Very-long-chain (3R)-3-hydroxyacyl-CoA <=> Very-long-chain trans-2,3-dehydroacyl-CoA. Very-long-chain (3R)-3-hydroxyacyl-CoA <=> Very-long-chain trans-2,3-dehydroacyl-CoA + H2O (R10827, EC 4.2.1.134). Catalysed by very-long-chain (3R)-3-hydroxyacyl-CoA dehydratase: HACD1 (102477817), HACD3 (102479872), HACD2 (102490208), HACD4 (102497590).
- Very-long-chain trans-2,3-dehydroacyl-CoA <=> Very-long-chain acyl-CoA. Very-long-chain acyl-CoA + NADP+ <=> Very-long-chain trans-2,3-dehydroacyl-CoA + NADPH + H+ (R10828, EC 1.3.1.93). Catalysed by very-long-chain enoyl-CoA reductase: TECR (102480210).
- UDP-glucose <=> D-Glucose 1-phosphate. UDP-glucose + H2O <=> UMP + D-Glucose 1-phosphate (R00287, EC 3.6.1.9). Catalysed by ectonucleotide pyrophosphatase/phosphodiesterase family member 1/3: ENPP3 (102481063), ENPP1 (102481768).
- UDP-glucose <=> D-Glucose 1-phosphate. UTP + D-Glucose 1-phosphate <=> Diphosphate + UDP-glucose (R00289, EC 2.7.7.9). Catalysed by UTP--glucose-1-phosphate uridylyltransferase: UGP2 (102497956).
- UDP-glucose <=> Amylose. UDP-glucose + Amylose <=> UDP + Amylose (R00292, EC 2.4.1.11). Catalysed by glycogen synthase: GYS1 (102469649), GYS2 (102472146); glycogenin: GYG1 (102473120), GYG2 (102475805).
- D-Fructose <=> D-Fructose 6-phosphate. ATP + D-Fructose <=> ADP + D-Fructose 6-phosphate (R00760, EC 2.7.1.1). Catalysed by hexokinase: HK3, HK1, HKDC1, HK2.
- Sucrose <=> D-Fructose. Sucrose + H2O <=> D-Fructose + D-Glucose (R00801, EC 3.2.1.10, 3.2.1.20, 3.2.1.48). Catalysed by sucrase-isomaltase: SI (102498900); maltase-glucoamylase: MGAM (102479933), 102480355; lysosomal alpha-glucosidase: GAA (102474055); neutral alpha-glucosidase C: GANC (102469490).
- (S)-3-Methyl-2-oxopentanoic acid + Enzyme N6-(lipoyl)lysine <=> [Dihydrolipoyllysine-residue (2-methylpropanoyl)transferase] S-(2-methylbutanoyl)dihydrolipoyllysine + CO2 (R04225, EC 1.2.4.4). Catalysed by 2-oxoisovalerate dehydrogenase E1 component subunit alpha: BCKDHA (102488938); 2-oxoisovalerate dehydrogenase E1 component subunit beta: BCKDHB (102478510).
- Episterol + 2 Ferrocytochrome b5 + Oxygen + 2 H+ <=> 5,7,24(28)-Ergostatrienol + 2 Ferricytochrome b5 + 2 H2O (R07505). Catalysed by Delta7-sterol 5-desaturase: SC5D.
- Enzyme N6-(dihydrolipoyl)lysine + NAD+ <=> Enzyme N6-(lipoyl)lysine + NADH + H+ (R07618, EC 1.8.1.4). Catalysed by dihydrolipoyl dehydrogenase: DLD.

[Other genes on the map]
- PDHX (102489034): dihydrolipoamide dehydrogenase-binding protein of pyruvate dehydrogenase complex [K13997]
- BPNT2 (102471602): inositol monophosphatase domain containing 1 [K15759; EC 3.1.3.7]

[Modules complete in this genome]
- C10-C20 isoprenoid biosynthesis, non-plant eukaryotes (M00367)
- C5 isoprenoid biosynthesis, mevalonate pathway (M00095)
- Heme biosynthesis, animals and fungi, glycine => heme (M00868)
